Glutamate metabolism in Helicobacter pylori Hp P 15
Subsystem of AGORA2 Helicobacter pylori Hp P 15, a genome-scale metabolic model of Helicobacter pylori Hp P 15, version 2.01. It holds 7 reactions and 8 genes.
Reactions are grouped by the subsystem they have in other AGORA2 strains.

1. glutamate racemase (GLUR), EC 5.1.1.3
   D-Glutamate <=> L-glutamate  (cytoplasm)
   Genes: 992080.3.863.peg

2. ATP:L-glutamate 1-phosphotransferase (G1PT)
   ATP + L-glutamate + H+ <=> ADP + L-Glutamyl 1-phosphate  (cytoplasm)
   Genes: WP_000880053.1 or AYS72_RS07405

3. Glutamine Synthetase (GLNS), EC 6.3.1.2
   ATP + L-glutamate + Ammonium => ADP + L-glutamine + H+ + phosphate  (cytoplasm)
   Genes: 992080.3.855_18.peg

4. Glutamate Decarboxylase (GLUDC), EC 4.1.1.15
   L-glutamate + H+ => 4-Aminobutanoate + CO2  (cytoplasm)
   Genes: AYS72_RS02525 or WP_001158544.1

5. glutamate dehydrogenase (NADP) (GLUDy), EC 1.4.1.4
   L-glutamate + H2O + NADP+ <=> 2-Oxoglutarate + H+ + NADPH + Ammonium  (cytoplasm)
   Genes: 992080.3.482_8.peg

6. 1-pyrroline-5-carboxylate dehydrogenase (P5CD), EC 1.5.1.12
   1-Pyrroline-5-carboxylate + 2 H2O + NAD+ => L-glutamate + H+ + NADH  (cytoplasm)
   Genes: AYS72_RS01275

7. 1-pyrroline-5-carboxylate dehydrogenase (PUTA3), EC 1.5.1.12
   L-Glutamate 5-semialdehyde + H2O + NAD+ => L-glutamate + 2 H+ + NADH  (cytoplasm)
   Genes: AYS72_RS01275

Genes: WP_000880053.1, AYS72_RS07405, 992080.3.855_18.peg, AYS72_RS02525, WP_001158544.1, 992080.3.482_8.peg, 992080.3.863.peg, AYS72_RS01275